One subsystem of filtered-Reactions.tbl (DriesClose/Validation-PaRMMoSaHN), a genome-scale metabolic model of an organism or community that the file does not name: 4 reactions and 2 genes.

1. deamido-NAD+:ammonia ligase (AMP-forming), EC 6.3.5.1
   NH3 + ATP + Deamido-NAD -> PPi + 2 H+ + NAD + AMP  (cytosol)
   Genes: EGBHEG_18740

2. Deamido-NAD+:L-glutamine amido-ligase (AMP-forming), EC 6.3.5.1
   H2O + ATP + L-Glutamine + Deamido-NAD -> PPi + 2 H+ + NAD + L-Glutamate + AMP  (cytosol)
   Genes: EGBHEG_18740

3. Nicotinate D-ribonucleotide:diphosphate phosphoribosyltransferase, EC 6.3.4.21, 2.4.2.11
   PRPP + Niacin -> PPi + Nicotinate ribonucleotide  (cytosol)
   Genes: EGBHEG_20395

4. nicotinic acid mononucleotide pyrophosphorylase, EC 6.3.4.21, 2.4.2.11
   H2O + ATP + PRPP + Niacin -> PPi + Phosphate + H+ + ADP + Nicotinate ribonucleotide  (cytosol)
   Genes: EGBHEG_20395

Genes: EGBHEG_18740, EGBHEG_20395

Subsystem: NAD salvage pathway I (PNC VI cycle)